KBase model GCF_000016545.1: Citrate cycle (TCA cycle)
Organism: Caldicellulosiruptor saccharolyticus DSM 8903
5 reactions and 4 genes.
The model file names no subsystems; reactions are grouped by the subsystem or pathway that their identifiers have in BiGG, VMH, KEGG or MetaCyc, so a group may be only a fragment of its pathway.

1. Isocitrate:NAD+ oxidoreductase (decarboxylating) (rxn00505_c0), EC 1.1.1.286, 1.1.1.41
   NAD + Isocitrate → NADH + CO2 + 2-Oxoglutarate  (cytosol)
   Genes: CSAC_RS03785

2. (S)-malate hydro-lyase (fumarate-forming) (rxn00799_c0), EC 4.2.1.2
   L-Malate ⇌ H2O + Fumarate  (cytosol)
   Genes: CSAC_RS03720 and CSAC_RS14005

3. isocitrate hydro-lyase (cis-aconitate-forming) (rxn01388_c0), EC 4.2.1.3
   Isocitrate ⇌ H2O + cis-Aconitate  (cytosol)
   Genes: CSAC_RS03780

4. citrate hydro-lyase (cis-aconitate-forming) (rxn00974_c0), EC 4.2.1.3, 4.2.1.4
   Citrate ⇌ H2O + cis-Aconitate  (cytosol)
   Genes: CSAC_RS03780

5. Succinate:CoA ligase (GDP-forming) (rxn00306_c0), EC 6.2.1.4
   CoA + Succinate + GTP → Phosphate + GDP + Succinyl-CoA  (cytosol)